The Consensus Genome-Scale Metabolic Model of Yeast (hongzhonglu/digital_cell_course): Transport [c, g]
Organism: Saccharomyces cerevisiae S288C
16 reactions and 4 genes.

1. GDP-mannose antiport
   GDP-alpha-D-mannose [cytoplasm] + GMP [Golgi] -> GDP-alpha-D-mannose [Golgi] + GMP [cytoplasm]
   Genes: VRG4 [YGL225W]
   Evidence: PMID 9395539

2. GDP-alpha-D-mannose transport
   GDP-alpha-D-mannose [cytoplasm] <-> GDP-alpha-D-mannose [Golgi]
   Genes: VRG4 [YGL225W]

3. UDPgalactose transport
   UDP-D-galactose [cytoplasm] -> UDP-D-galactose [Golgi]
   Genes: HUT1 [YPL244C]
   Evidence: PMID 11284009

4. GDP transport
   GDP [Golgi] <-> GDP [cytoplasm]

5. H+ diffusion
   H+ [cytoplasm] <-> H+ [Golgi]

6. water diffusion
   H2O [cytoplasm] <-> H2O [Golgi]

7. ceramide transport
   ceramide backbone [Golgi] -> ceramide backbone [cytoplasm]
   Note: pseudo-reaction part of the SLIMEr formalism (PR #112); units in mg/gDWh

8. inositol phosphomannosylinositol phosphoceramide transport
   inositol phosphomannosylinositol phosphoceramide backbone [Golgi] -> inositol phosphomannosylinositol phosphoceramide backbone [cytoplasm]
   Note: pseudo-reaction part of the SLIMEr formalism (PR #112); units in mg/gDWh

9. inositol-P-ceramide transport
   inositol-P-ceramide backbone [Golgi] -> inositol-P-ceramide backbone [cytoplasm]
   Note: pseudo-reaction part of the SLIMEr formalism (PR #112); units in mg/gDWh

10. mannosylinositol phosphorylceramide transport
   mannosylinositol phosphorylceramide backbone [Golgi] -> mannosylinositol phosphorylceramide backbone [cytoplasm]
   Note: pseudo-reaction part of the SLIMEr formalism (PR #112); units in mg/gDWh

11. Calcium-transporting ATPase 2 (EC 3.6.3.8) (Golgi Ca(2+)-ATPase)
   H2O [Golgi] + Ca(2+) [cytoplasm] + ATP [Golgi] -> H+ [Golgi] + phosphate [Golgi] + Ca(2+) [Golgi] + ADP [Golgi]
   Genes: PMR1 [YGL167C]
   Note: added after new annotation (PR #142)

12. Anion/proton exchange transporter GEF1 (CLC protein GEF1) (ClC-A) (ClC-Y1) (Voltage-gated chloride channel) [Cleaved into: GEF1 N-terminal; GEF1 C-terminal]
   chloride [Golgi] <-> chloride [cytoplasm]
   Genes: GEF1 [YJR040W]
   Note: added after new annotation (PR #142)

13. phosphate transport
   phosphate [cytoplasm] <-> phosphate [Golgi]
   Note: added after Gapfilling (PR #185); rhea:32823; unknown transporter

14. UDP transport
   UDP [cytoplasm] <-> UDP [Golgi]
   Note: added after Gapfilling (PR #185); unknown transporter

15. UMP transport
   UMP [cytoplasm] <-> UMP [Golgi]
   Note: added after Gapfilling (PR #185); rhea:27926; unknown transporter

16. UDP-N-acetyl-alpha-D-glucosamine transport
   UDP-N-acetyl-alpha-D-glucosamine [cytoplasm] <-> UDP-N-acetyl-alpha-D-glucosamine [Golgi]
   Note: added after Gapfilling (PR #185); seed:rxn09342; unknown transporter

Genes: VRG4, HUT1, PMR1, GEF1